# Fatty acid degradation - Bacillus amyloliquefaciens CC178
KEGG pathway bamc00071
Organism: Bacillus amyloliquefaciens CC178 (Prokaryotes > Bacteria > Bacilli > Bacillus)
Genes are placed on KEGG's reference pathway by orthology. The organism may not use every step.
Only part of this genome's gene assignments is listed here.
Class: Metabolism > Lipid metabolism

## beta-Oxidation (module M00087, partly present)
(1) Palmitoyl-CoA => trans-Hexadec-2-enoyl-CoA. Reaction R01279.
(2) trans-Hexadec-2-enoyl-CoA <=> (S)-3-Hydroxyhexadecanoyl-CoA. (S)-3-Hydroxyhexadecanoyl-CoA <=> trans-Hexadec-2-enoyl-CoA + H2O (R04738, EC 4.2.1.17). Catalysed by enoyl-CoA hydratase: U471_26580.
(3) (S)-3-Hydroxyhexadecanoyl-CoA <=> 3-Oxopalmitoyl-CoA. (S)-3-Hydroxyhexadecanoyl-CoA + NAD+ <=> 3-Oxopalmitoyl-CoA + NADH + H+ (R04737, EC 1.1.1.35). Catalysed by 3-hydroxyacyl-CoA dehydrogenase: U471_31020.
(4) 3-Oxopalmitoyl-CoA <=> Tetradecanoyl-CoA + Acetyl-CoA. Tetradecanoyl-CoA + Acetyl-CoA <=> CoA + 3-Oxopalmitoyl-CoA (R03991, EC 2.3.1.16). Catalysed by acetyl-CoA acyltransferase: U471_31010.
(5) Tetradecanoyl-CoA => trans-Tetradec-2-enoyl-CoA. Reaction R03990.
(6) trans-Tetradec-2-enoyl-CoA <=> (S)-3-Hydroxytetradecanoyl-CoA. (S)-3-Hydroxytetradecanoyl-CoA <=> trans-Tetradec-2-enoyl-CoA + H2O (R04740, EC 4.2.1.17). Catalysed by enoyl-CoA hydratase: U471_26580.
(7) (S)-3-Hydroxytetradecanoyl-CoA <=> 3-Oxotetradecanoyl-CoA. (S)-3-Hydroxytetradecanoyl-CoA + NAD+ <=> 3-Oxotetradecanoyl-CoA + NADH (R04739, EC 1.1.1.35). Catalysed by 3-hydroxyacyl-CoA dehydrogenase: U471_31020.
(8) 3-Oxotetradecanoyl-CoA <=> Lauroyl-CoA + Acetyl-CoA. Lauroyl-CoA + Acetyl-CoA <=> CoA + 3-Oxotetradecanoyl-CoA (R03858, EC 2.3.1.16). Catalysed by acetyl-CoA acyltransferase: U471_31010.
(9) Lauroyl-CoA => 2-trans-Dodecenoyl-CoA. Reaction R03857.
(10) 2-trans-Dodecenoyl-CoA <=> (S)-3-Hydroxydodecanoyl-CoA. (S)-3-Hydroxydodecanoyl-CoA <=> 2-trans-Dodecenoyl-CoA + H2O (R04170, EC 4.2.1.17). Catalysed by enoyl-CoA hydratase: U471_26580.
(11) (S)-3-Hydroxydodecanoyl-CoA <=> 3-Oxododecanoyl-CoA. (S)-3-Hydroxydodecanoyl-CoA + NAD+ <=> 3-Oxododecanoyl-CoA + NADH + H+ (R04741, EC 1.1.1.35). Catalysed by 3-hydroxyacyl-CoA dehydrogenase: U471_31020.
(12) 3-Oxododecanoyl-CoA <=> Decanoyl-CoA + Acetyl-CoA. Decanoyl-CoA + Acetyl-CoA <=> CoA + 3-Oxododecanoyl-CoA (R04742, EC 2.3.1.16). Catalysed by acetyl-CoA acyltransferase: U471_31010.
(13) Decanoyl-CoA => trans-Dec-2-enoyl-CoA. Reaction R04754.
(14) trans-Dec-2-enoyl-CoA <=> (S)-Hydroxydecanoyl-CoA. (S)-Hydroxydecanoyl-CoA <=> trans-Dec-2-enoyl-CoA + H2O (R04744, EC 4.2.1.17). Catalysed by enoyl-CoA hydratase: U471_26580.
(15) (S)-Hydroxydecanoyl-CoA <=> 3-Oxodecanoyl-CoA. (S)-Hydroxydecanoyl-CoA + NAD+ <=> 3-Oxodecanoyl-CoA + NADH + H+ (R04743, EC 1.1.1.35). Catalysed by 3-hydroxyacyl-CoA dehydrogenase: U471_31020.
(16) 3-Oxodecanoyl-CoA <=> Octanoyl-CoA + Acetyl-CoA. Octanoyl-CoA + Acetyl-CoA <=> CoA + 3-Oxodecanoyl-CoA (R03778, EC 2.3.1.16). Catalysed by acetyl-CoA acyltransferase: U471_31010.
(17) Octanoyl-CoA => trans-Oct-2-enoyl-CoA. Reaction R03777.
(18) trans-Oct-2-enoyl-CoA <=> (S)-3-Hydroxyoctanoyl-CoA. (S)-3-Hydroxyoctanoyl-CoA <=> trans-Oct-2-enoyl-CoA + H2O (R04746, EC 4.2.1.17). Catalysed by enoyl-CoA hydratase: U471_26580.
(19) (S)-3-Hydroxyoctanoyl-CoA <=> 3-Oxooctanoyl-CoA. (S)-3-Hydroxyoctanoyl-CoA + NAD+ <=> 3-Oxooctanoyl-CoA + NADH + H+ (R04745, EC 1.1.1.35). Catalysed by 3-hydroxyacyl-CoA dehydrogenase: U471_31020.
(20) 3-Oxooctanoyl-CoA <=> Hexanoyl-CoA + Acetyl-CoA. Hexanoyl-CoA + Acetyl-CoA <=> CoA + 3-Oxooctanoyl-CoA (R04747, EC 2.3.1.16). Catalysed by acetyl-CoA acyltransferase: U471_31010.
(21) Hexanoyl-CoA => trans-Hex-2-enoyl-CoA. Reaction R04751.
(22) trans-Hex-2-enoyl-CoA <=> (S)-Hydroxyhexanoyl-CoA. Reaction R04749.
(23) (S)-Hydroxyhexanoyl-CoA <=> 3-Oxohexanoyl-CoA. (S)-Hydroxyhexanoyl-CoA + NAD+ <=> 3-Oxohexanoyl-CoA + NADH + H+ (R04748, EC 1.1.1.35). Catalysed by 3-hydroxyacyl-CoA dehydrogenase: U471_31020.
(24) 3-Oxohexanoyl-CoA <=> Butanoyl-CoA + Acetyl-CoA. Acetyl-CoA + Butanoyl-CoA <=> CoA + 3-Oxohexanoyl-CoA (R01177, EC 2.3.1.16, 2.3.1.9). Catalysed by acetyl-CoA C-acetyltransferase: U471_23200; acetyl-CoA acyltransferase: U471_31010.
(25) Butanoyl-CoA => Crotonoyl-CoA. Reaction R01175.
(26) Crotonoyl-CoA <=> (S)-3-Hydroxybutanoyl-CoA. (S)-3-Hydroxybutanoyl-CoA <=> Crotonoyl-CoA + H2O (R03026, EC 4.2.1.17). Catalysed by enoyl-CoA hydratase: U471_26580.
(27) (S)-3-Hydroxybutanoyl-CoA <=> Acetoacetyl-CoA. (S)-3-Hydroxybutanoyl-CoA + NAD+ <=> Acetoacetyl-CoA + NADH + H+ (R01975, EC 1.1.1.35). Catalysed by 3-hydroxyacyl-CoA dehydrogenase: U471_31020.
(28) Acetoacetyl-CoA <=> Acetyl-CoA. 2 Acetyl-CoA <=> CoA + Acetoacetyl-CoA (R00238, EC 2.3.1.16, 2.3.1.9). Catalysed by acetyl-CoA C-acetyltransferase: U471_23200; acetyl-CoA acyltransferase: U471_31010.

## Further reactions
- Hexadecanoic acid <=> Palmitoyl-CoA. ATP + Hexadecanoic acid + CoA <=> AMP + Palmitoyl-CoA + Diphosphate (R01280, EC 6.2.1.3). Catalysed by long-chain-fatty-acid---CoA ligase: U471_10400, U471_26600.
- Primary alcohol <=> Aldehyde. Primary alcohol + NAD+ <=> Aldehyde + NADH + H+ (R00623, EC 1.1.1.1). Catalysed by alcohol dehydrogenase, propanol-preferring: U471_17890.
- Aldehyde <=> Fatty acid. Aldehyde + NAD+ + H2O <=> Fatty acid + NADH + H+ (R00631, EC 1.2.1.3). Catalysed by aldehyde dehydrogenase (NAD+): U471_38490.

## Modules complete in this genome
- beta-Oxidation, acyl-CoA synthesis (M00086)
